# Homologous recombination - Helicobacter pylori Shi169
KEGG pathway hhq03440
Organism: Helicobacter pylori Shi169 (Prokaryotes > Bacteria > Campylobacterota > Helicobacter)
Projected from a reference pathway through KEGG orthologs, so not all of it need apply to this organism.
Only part of this genome's gene assignments is listed here.
Class: Genetic Information Processing > Replication and repair

Homologous recombination (HR) is essential for the accurate repair of DNA double-strand breaks (DSBs), potentially lethal lesions. HR takes place in the late S-G2 phase of the cell cycle and involves the generation of a single-stranded region of DNA, followed by strand invasion, formation of a Holliday junction, DNA synthesis using the intact strand as a template, branch migration and resolution. It is investigated that RecA/Rad51 family proteins play a central role. The breast cancer susceptibility protein Brca2 and the RecQ helicase BLM (Bloom syndrome mutated) are tumor suppressors that maintain genome integrity, at least in part, through HR.

[Genes]
- HPSH169_06035: polynucleotide phosphorylase/polyadenylase [K00962; EC 2.7.7.8]
- ruvC (HPSH169_04485): Holliday junction resolvase [K01159; EC 3.1.21.10]
- HPSH169_06775: replicative DNA helicase [K02314; EC 5.6.2.3]
- dnaG (HPSH169_00050): DNA primase [K02316; EC 2.7.7.101]
- dnaE (HPSH169_07180): DNA polymerase III subunit alpha [K02337; EC 2.7.7.7]
- HPSH169_02575: DNA polymerase III subunit beta [K02338; EC 2.7.7.7]
- HPSH169_06205: DNA polymerase III subunit delta [K02340; EC 2.7.7.7]
- HPSH169_06115: DNA polymerase III subunit delta' [K02341; EC 2.7.7.7]
- HPSH169_07665: DNA polymerase III subunit epsilon [K02342; EC 2.7.7.7]
- HPSH169_03670: DNA polymerase III subunits gamma and tau [K02343; EC 2.7.7.7]
- ruvA (HPSH169_04500): holliday junction DNA helicase RuvA [K03550]
- ruvB (HPSH169_02125): Holliday junction DNA helicase RuvB [K03551; EC 5.6.2.4]
- recA (HPSH169_00745): recombination protein RecA [K03553]
- HPSH169_07495: ATP-dependent DNA helicase RecG [K03655; EC 5.6.2.4]
- HPSH169_04620: rep helicase, single-stranded DNA-dependent ATPase [K03657; EC 5.6.2.4]
- HPSH169_07280: DNA helicase II [K03657; EC 5.6.2.4]
- HPSH169_05260: primosome assembly protein PriA [K04066; EC 5.6.2.4]
- recR (HPSH169_04695): recombination protein RecR [K06187]
